Biosynthesis of secondary metabolites - Eutrema salsugineum (saltwater cress) (part 3 of 7)
KEGG pathway eus01110
Organism: Eutrema salsugineum (saltwater cress) (Eukaryotes > Plants > Eudicots > Mustard family)
Derived from the reference map by orthology, which does not show that the pathway is active here.

## Xanthophyll cycle (module M01046, complete in this genome)
(4) Antheraxanthin <=> Violaxanthin. Antheraxanthin + 2 Reduced ferredoxin + 2 H+ + Oxygen <=> Violaxanthin + 2 Oxidized ferredoxin + H2O (R06947, EC 1.14.15.21). Catalysed by zeaxanthin epoxidase: EUTSA_v10003769mg.

## Zeaxanthin biosynthesis, lycopene => beta-carotene => zeaxanthin (module M01045, complete in this genome)
(1) Lycopene <=> gamma-Carotene (R05341, EC 5.5.1.19). Catalysed by lycopene beta-cyclase: EUTSA_v10020573mg.
(2) gamma-Carotene <=> beta-Carotene (R03824, EC 5.5.1.19). Catalysed by lycopene beta-cyclase: EUTSA_v10020573mg.
(3) beta-Carotene <=> beta-Cryptoxanthin. beta-Carotene + 2 Reduced ferredoxin + H+ + Oxygen <=> beta-Cryptoxanthin + 2 Oxidized ferredoxin + H2O (R07558, EC 1.14.15.24, 1.14.-.-). Catalysed by beta-carotene 3-hydroxylase: EUTSA_v10014816mg, EUTSA_v10025794mg; beta-ring hydroxylase: EUTSA_v10007138mg.
(4) beta-Cryptoxanthin <=> Zeaxanthin. beta-Cryptoxanthin + 2 Reduced ferredoxin + H+ + Oxygen <=> Zeaxanthin + 2 Oxidized ferredoxin + H2O (R07559, EC 1.14.15.24, 1.14.-.-). Catalysed by beta-carotene 3-hydroxylase: EUTSA_v10014816mg, EUTSA_v10025794mg; beta-ring hydroxylase: EUTSA_v10007138mg.

## Ethylene biosynthesis, methionine => ethylene (module M00368, complete in this genome)
(1) L-Methionine <=> S-Adenosyl-L-methionine. Orthophosphate + Diphosphate + S-Adenosyl-L-methionine <=> ATP + L-Methionine + H2O (R00177, EC 2.5.1.6). Catalysed by S-adenosylmethionine synthetase: EUTSA_v10001487mg, EUTSA_v10007845mg, EUTSA_v10016774mg, EUTSA_v10020887mg, EUTSA_v10027815mg, EUTSA_v10028715mg.
(2) S-Adenosyl-L-methionine <=> 1-Aminocyclopropane-1-carboxylate. S-Adenosyl-L-methionine <=> 1-Aminocyclopropane-1-carboxylate + 5'-Methylthioadenosine (R00179, EC 4.4.1.14). Catalysed by 1-aminocyclopropane-1-carboxylate synthase: EUTSA_v10000582mg, EUTSA_v10004145mg, EUTSA_v10011085mg, EUTSA_v10027155mg, EUTSA_v10027427mg, EUTSA_v10029359mg; 1-aminocyclopropane-1-carboxylate synthase 1/2/6: EUTSA_v10005927mg, EUTSA_v10007457mg, EUTSA_v10028605mg.
(3) 1-Aminocyclopropane-1-carboxylate <=> Ethylene. 1-Aminocyclopropane-1-carboxylate + Ascorbate + Oxygen <=> Ethylene + Cyanide ion + Dehydroascorbate + CO2 + 2 H2O (R07214, EC 1.14.17.4). Catalysed by aminocyclopropanecarboxylate oxidase: EUTSA_v10002047mg, EUTSA_v10008207mg, EUTSA_v10008225mg, EUTSA_v10018919mg, EUTSA_v10023595mg.

## C10-C20 isoprenoid biosynthesis, bacteria (module M00364, complete in this genome)
(1) Dimethylallyl diphosphate + Isopentenyl diphosphate <=> Geranyl diphosphate. Dimethylallyl diphosphate + Isopentenyl diphosphate <=> Diphosphate + Geranyl diphosphate (R01658, EC 2.5.1.1). Catalysed by farnesyl diphosphate synthase: EUTSA_v10000912mg, EUTSA_v10025643mg; geranylgeranyl diphosphate synthase, type II: EUTSA_v10000201mg, EUTSA_v10021022mg, EUTSA_v10022044mg, EUTSA_v10022207mg, EUTSA_v10022745mg, EUTSA_v10022750mg, EUTSA_v10025481mg, EUTSA_v10025662mg; geranyl diphosphate synthase: EUTSA_v10016708mg.
(2) Geranyl diphosphate + Isopentenyl diphosphate <=> trans,trans-Farnesyl diphosphate. Geranyl diphosphate + Isopentenyl diphosphate <=> Diphosphate + trans,trans-Farnesyl diphosphate (R02003, EC 2.5.1.10). Catalysed by farnesyl diphosphate synthase: EUTSA_v10000912mg, EUTSA_v10025643mg; geranylgeranyl diphosphate synthase, type II: EUTSA_v10000201mg, EUTSA_v10021022mg, EUTSA_v10022044mg, EUTSA_v10022207mg, EUTSA_v10022745mg, EUTSA_v10022750mg, EUTSA_v10025481mg, EUTSA_v10025662mg.
(3) trans,trans-Farnesyl diphosphate + Isopentenyl diphosphate <=> Geranylgeranyl diphosphate. trans,trans-Farnesyl diphosphate + Isopentenyl diphosphate <=> Diphosphate + Geranylgeranyl diphosphate (R02061, EC 2.5.1.29). Catalysed by geranylgeranyl diphosphate synthase, type II: EUTSA_v10000201mg, EUTSA_v10021022mg, EUTSA_v10022044mg, EUTSA_v10022207mg, EUTSA_v10022745mg, EUTSA_v10022750mg, EUTSA_v10025481mg, EUTSA_v10025662mg.

## Glucosinolate biosynthesis, tryptophan => glucobrassicin (module M00370, complete in this genome)
(1) L-Tryptophan <=> Indole-3-acetaldehyde oxime. L-Tryptophan + 2 [Reduced NADPH---hemoprotein reductase] + 2 Oxygen <=> Indole-3-acetaldehyde oxime + 2 [Oxidized NADPH---hemoprotein reductase] + CO2 + 3 H2O (R08160, EC 1.14.14.156). Catalysed by tryptophan N-monooxygenase: EUTSA_v10000278mg, EUTSA_v10024861mg; tryptophan N-monooxygenase: EUTSA_v10000114mg.
(2) Indole-3-acetaldehyde oxime => S-[(E)-N-Hydroxy(indol-3-yl)acetimidoyl]-L-glutathione. Reaction R11734. No gene is listed for this step.
(3) S-[(E)-N-Hydroxy(indol-3-yl)acetimidoyl]-L-glutathione => (E)-1-(L-Cysteinylglycine-S-yl)-N-hydroxy-2-(1H-indol-3-yl)ethane-1-imine. S-[(E)-N-Hydroxy(indol-3-yl)acetimidoyl]-L-glutathione + H2O <=> (E)-1-(L-Cysteinylglycine-S-yl)-N-hydroxy-2-(1H-indol-3-yl)ethane-1-imine + L-Glutamate (R11793, EC 3.4.19.16). Catalysed by glucosinolate gamma-glutamyl hydrolase: EUTSA_v10000299mg, EUTSA_v10000640mg, EUTSA_v10026067mg, EUTSA_v10026083mg, EUTSA_v10027000mg.
(4) (E)-1-(L-Cysteinylglycine-S-yl)-N-hydroxy-2-(1H-indol-3-yl)ethane-1-imine => Indolylmethylthiohydroximate. Reaction R13766. No gene is listed for this step.
(5) Indolylmethylthiohydroximate <=> Indolylmethyl-desulfoglucosinolate. Indolylmethylthiohydroximate + UDP-glucose <=> Indolylmethyl-desulfoglucosinolate + UDP (R08164, EC 2.4.1.195). Catalysed by N-hydroxythioamide S-beta-glucosyltransferase: EUTSA_v10007574mg.
(6) Indolylmethyl-desulfoglucosinolate <=> Glucobrassicin. Indolylmethyl-desulfoglucosinolate + 3'-Phosphoadenylyl sulfate <=> Glucobrassicin + Adenosine 3',5'-bisphosphate (R08167, EC 2.8.2.24). Catalysed by aromatic desulfoglucosinolate sulfotransferase: EUTSA_v10018795mg.

## Tyrosine biosynthesis, chorismate => arogenate => tyrosine (module M00040, complete in this genome)
(1) Chorismate <=> Prephenate (R01715, EC 5.4.99.5). Catalysed by chorismate mutase: EUTSA_v10004549mg, EUTSA_v10014419mg, EUTSA_v10018909mg.
(2) Prephenate <=> L-Arogenate. Oxaloacetate + L-Arogenate <=> L-Aspartate + Prephenate (R01731, EC 2.6.1.78). Catalysed by bifunctional aspartate aminotransferase and glutamate/aspartate-prephenate aminotransferase: EUTSA_v10000093mg.
(3) L-Arogenate <=> L-Tyrosine. L-Arogenate + NADP+ <=> L-Tyrosine + CO2 + NADPH + H+ (R00733, EC 1.3.1.78). Catalysed by arogenate dehydrogenase (NADP+), plant: EUTSA_v10008067mg, EUTSA_v10020287mg.

## Flavonoid biosynthesis, naringenin => pelargonidin (module M00138, complete in this genome)
(1) Naringenin <=> Dihydrokaempferol. Naringenin + 2-Oxoglutarate + Oxygen <=> Dihydrokaempferol + Succinate + CO2 (R02444, EC 1.14.11.9). Catalysed by naringenin 3-dioxygenase: EUTSA_v10010399mg.
(2) Dihydrokaempferol <=> cis-3,4-Leucopelargonidin. cis-3,4-Leucopelargonidin + NADP+ <=> Dihydrokaempferol + NADPH + H+ (R03123, EC 1.1.1.219). Catalysed by bifunctional dihydroflavonol 4-reductase/flavanone 4-reductase: EUTSA_v10003227mg.
(3) cis-3,4-Leucopelargonidin <=> Pelargonidin. cis-3,4-Leucopelargonidin + 2-Oxoglutarate + Oxygen <=> Pelargonidin + Succinate + CO2 + 2 H2O (R04276, EC 1.14.20.4). Catalysed by anthocyanidin synthase: EUTSA_v10025559mg.

## Cysteine biosynthesis, serine => cysteine (module M00021, complete in this genome)
(1) L-Serine <=> O-Acetyl-L-serine. L-Serine + Acetyl-CoA <=> O-Acetyl-L-serine + CoA (R00586, EC 2.3.1.30). Catalysed by serine O-acetyltransferase: EUTSA_v10012384mg, EUTSA_v10014167mg, EUTSA_v10020893mg, EUTSA_v10022779mg, EUTSA_v10025792mg.
(2) O-Acetyl-L-serine + Hydrogen sulfide <=> L-Cysteine. O-Acetyl-L-serine + Hydrogen sulfide <=> L-Cysteine + Acetate (R00897, EC 2.5.1.47). Catalysed by cysteine synthase: EUTSA_v10001481mg, EUTSA_v100045981m, EUTSA_v10004731mg, EUTSA_v10005989mg, EUTSA_v10011512mg, EUTSA_v10021151mg, EUTSA_v10025734mg; L-3-cyanoalanine synthase/ cysteine synthase: EUTSA_v10006044mg.

## Plastoquinone biosynthesis, homogentisate + solanesyl-PP => plastoquinol (module M00933, complete in this genome)
(1) Homogentisate + all-trans-Nonaprenyl diphosphate <=> 2-Methyl-6-solanyl-1,4-benzoquinol. Homogentisate + all-trans-Nonaprenyl diphosphate <=> 2-Methyl-6-solanyl-1,4-benzoquinol + Diphosphate + CO2 (R08782, EC 2.5.1.117). Catalysed by homogentisate solanesyltransferase: EUTSA_v10020917mg.
(2) 2-Methyl-6-solanyl-1,4-benzoquinol <=> Plastoquinol-9. S-Adenosyl-L-methionine + 2-Methyl-6-solanyl-1,4-benzoquinol <=> S-Adenosyl-L-homocysteine + Plastoquinol-9 (R10709, EC 2.1.1.295). Catalysed by MPBQ/MSBQ methyltransferase: EUTSA_v10006087mg.

## C5 isoprenoid biosynthesis, non-mevalonate pathway (module M00096, partly present)
(1) D-Glyceraldehyde 3-phosphate + Pyruvate <=> 1-Deoxy-D-xylulose 5-phosphate. Pyruvate + D-Glyceraldehyde 3-phosphate <=> 1-Deoxy-D-xylulose 5-phosphate + CO2 (R05636, EC 2.2.1.7). Catalysed by 1-deoxy-D-xylulose-5-phosphate synthase: EUTSA_v10012843mg, EUTSA_v10020205mg, EUTSA_v10024542mg.
(2) 1-Deoxy-D-xylulose 5-phosphate <=> 2-C-Methyl-D-erythritol 4-phosphate. 2-C-Methyl-D-erythritol 4-phosphate + NADP+ <=> 1-Deoxy-D-xylulose 5-phosphate + NADPH + H+ (R05688, EC 1.1.1.267). Catalysed by 1-deoxy-D-xylulose-5-phosphate reductoisomerase: EUTSA_v10004122mg.
(3) 2-C-Methyl-D-erythritol 4-phosphate <=> 4-(Cytidine 5'-diphospho)-2-C-methyl-D-erythritol. 2-C-Methyl-D-erythritol 4-phosphate + CTP <=> 4-(Cytidine 5'-diphospho)-2-C-methyl-D-erythritol + Diphosphate (R05633, EC 2.7.7.60). Catalysed by 2-C-methyl-D-erythritol 4-phosphate cytidylyltransferase: EUTSA_v10004647mg.
(4) 4-(Cytidine 5'-diphospho)-2-C-methyl-D-erythritol <=> 2-Phospho-4-(cytidine 5'-diphospho)-2-C-methyl-D-erythritol. 4-(Cytidine 5'-diphospho)-2-C-methyl-D-erythritol + ATP <=> 2-Phospho-4-(cytidine 5'-diphospho)-2-C-methyl-D-erythritol + ADP (R05634, EC 2.7.1.148). Catalysed by 4-diphosphocytidyl-2-C-methyl-D-erythritol kinase: EUTSA_v10002004mg.
(5) 2-Phospho-4-(cytidine 5'-diphospho)-2-C-methyl-D-erythritol <=> 2-C-Methyl-D-erythritol 2,4-cyclodiphosphate. Reaction R05637. No gene is listed for this step.
(6) 2-C-Methyl-D-erythritol 2,4-cyclodiphosphate <=> 1-Hydroxy-2-methyl-2-butenyl 4-diphosphate. 2-C-Methyl-D-erythritol 2,4-cyclodiphosphate + 2 Reduced ferredoxin <=> 1-Hydroxy-2-methyl-2-butenyl 4-diphosphate + H2O + 2 Oxidized ferredoxin (R08689, EC 1.17.7.1). Catalysed by (E)-4-hydroxy-3-methylbut-2-enyl-diphosphate synthase: EUTSA_v10012774mg. Alternatively: 1-Hydroxy-2-methyl-2-butenyl 4-diphosphate + H2O + Oxidized flavodoxin <=> 2-C-Methyl-D-erythritol 2,4-cyclodiphosphate + Reduced flavodoxin (R10859, EC 1.17.7.3). Catalysed by (E)-4-hydroxy-3-methylbut-2-enyl-diphosphate synthase: EUTSA_v10012774mg.
(7) 1-Hydroxy-2-methyl-2-butenyl 4-diphosphate <=> Isopentenyl diphosphate. 1-Hydroxy-2-methyl-2-butenyl 4-diphosphate + 2 Reduced ferredoxin + 2 H+ <=> Isopentenyl diphosphate + 2 Oxidized ferredoxin + H2O (R05884, EC 1.17.7.4). Catalysed by 4-hydroxy-3-methylbut-2-en-1-yl diphosphate reductase: EUTSA_v10025124mg.
(8) Isopentenyl diphosphate <=> Dimethylallyl diphosphate. Reaction R01123 (EUTSA_v10014571mg, EUTSA_v10020933mg), as in step 7 of module M00095.

## Siroheme biosynthesis, glutamyl-tRNA => siroheme (module M00846, partly present)
(1) L-Glutamyl-tRNA(Glu) <=> (S)-4-Amino-5-oxopentanoate. Reaction R04109 (EUTSA_v10007359mg, EUTSA_v10023403mg), as in step 2 of module M00121.
(2) (S)-4-Amino-5-oxopentanoate <=> 5-Aminolevulinate. Reaction R02272 (EUTSA_v10004138mg, EUTSA_v10010337mg), as in step 3 of module M00121.
(3) 5-Aminolevulinate <=> Porphobilinogen. Reaction R00036 (EUTSA_v10012213mg, EUTSA_v10018595mg), as in step 4 of module M00121.
(4) Porphobilinogen <=> Hydroxymethylbilane. Reaction R00084 (EUTSA_v10013814mg), as in step 5 of module M00121.
(5) Hydroxymethylbilane <=> Uroporphyrinogen III. Reaction R03165 (EUTSA_v10001252mg), as in step 6 of module M00121.
(6) Uroporphyrinogen III <=> Precorrin 2. 2 S-Adenosyl-L-methionine + Uroporphyrinogen III <=> 2 S-Adenosyl-L-homocysteine + Precorrin 2 (R03194, EC 2.1.1.107). Catalysed by uroporphyrin-III C-methyltransferase: EUTSA_v10027799mg.
(7) Precorrin 2 <=> Sirohydrochlorin. Reaction R03947. No gene is listed for this step.
(8) Sirohydrochlorin <=> Siroheme. Siroheme + 2 H+ <=> Fe2+ + Sirohydrochlorin (R02864, EC 4.99.1.4). Catalysed by sirohydrochlorin ferrochelatase: EUTSA_v10011756mg.

## Castasterone biosynthesis, plants, campesterol => castasterone (module M00371, partly present)
(1) Campesterol <=> 22alpha-Hydroxy-campesterol. Campesterol + Oxygen + [Reduced NADPH---hemoprotein reductase] <=> 22alpha-Hydroxy-campesterol + [Oxidized NADPH---hemoprotein reductase] + H2O (R07445, EC 1.14.14.178). Catalysed by steroid 22S-hydroxylase: EUTSA_v10011005mg; steroid 22S-hydroxylase: EUTSA_v10015753mg.
(2) 22alpha-Hydroxy-campesterol <=> (22S)-22-Hydroxycampest-4-en-3-one. 22alpha-Hydroxy-campesterol + [Reduced NADPH---hemoprotein reductase] + Oxygen <=> (22S)-22-Hydroxycampest-4-en-3-one + [Oxidized NADPH---hemoprotein reductase] + 2 H2O (R07446, EC 1.14.19.79). Catalysed by 3beta,22alpha-dihydroxysteroid 3-dehydrogenase: EUTSA_v10013418mg.
(3) (22S)-22-Hydroxycampest-4-en-3-one <=> 22alpha-Hydroxy-5alpha-campestan-3-one. (22S)-22-Hydroxycampest-4-en-3-one + NADPH + H+ <=> 22alpha-Hydroxy-5alpha-campestan-3-one + NADP+ (R07447, EC 1.3.1.22). Catalysed by steroid 5-alpha-reductase: EUTSA_v10017092mg.
(4) 22alpha-Hydroxy-5alpha-campestan-3-one <=> 3-Dehydro-6-deoxoteasterone. 22alpha-Hydroxy-5alpha-campestan-3-one + [Reduced NADPH---hemoprotein reductase] + Oxygen <=> 3-Dehydro-6-deoxoteasterone + [Oxidized NADPH---hemoprotein reductase] + H2O (R07791, EC 1.14.14.147). Catalysed by 3-epi-6-deoxocathasterone 23-monooxygenase: EUTSA_v10024901mg; 3-epi-6-deoxocathasterone 23-monooxygenase: EUTSA_v10020591mg.
(5) 3-Dehydro-6-deoxoteasterone => 6-Deoxotyphasterol. Reaction R07473. No gene is listed for this step.
(6) 6-Deoxotyphasterol <=> 6-Deoxocastasterone. Reaction R07474. No gene is listed for this step.
(7) 6-Deoxocastasterone <=> 6alpha-Hydroxycastasterone. 6-Deoxocastasterone + Oxygen + [Reduced NADPH---hemoprotein reductase] <=> 6alpha-Hydroxycastasterone + H2O + [Oxidized NADPH---hemoprotein reductase] (R07450, EC 1.14.14.179). Catalysed by brassinosteroid 6-oxygenase: EUTSA_v10027742mg; brassinosteroid 6-oxygenase / brassinolide synthase: EUTSA_v10004156mg.
(8) 6alpha-Hydroxycastasterone <=> Castasterone. 6alpha-Hydroxycastasterone + Oxygen + [Reduced NADPH---hemoprotein reductase] <=> Castasterone + 2 H2O + [Oxidized NADPH---hemoprotein reductase] (R07451, EC 1.14.14.179). Catalysed by brassinosteroid 6-oxygenase: EUTSA_v10027742mg; brassinosteroid 6-oxygenase / brassinolide synthase: EUTSA_v10004156mg.

## Ornithine-ammonia cycle (module M00978, partly present)
(1) Ammonia <=> L-Glutamine. ATP + L-Glutamate + Ammonia <=> ADP + Orthophosphate + L-Glutamine (R00253, EC 6.3.1.2). Catalysed by glutamine synthetase: EUTSA_v10004280mg, EUTSA_v10011613mg, EUTSA_v10013948mg, EUTSA_v10018774mg, EUTSA_v10021026mg, EUTSA_v10027817mg.
(2) L-Glutamine <=> Carbamoyl phosphate. 2 ATP + L-Glutamine + HCO3- + H2O <=> 2 ADP + Orthophosphate + L-Glutamate + Carbamoyl phosphate (R00575, EC 6.3.5.5). Catalysed by carbamoyl-phosphate synthase large subunit: EUTSA_v10006598mg; carbamoyl-phosphate synthase small subunit: EUTSA_v10018601mg.
(3) Carbamoyl phosphate <=> L-Citrulline. Carbamoyl phosphate + L-Ornithine <=> Orthophosphate + L-Citrulline (R01398, EC 2.1.3.3). Catalysed by ornithine carbamoyltransferase: EUTSA_v10018722mg.
(4) L-Citrulline <=> N-(L-Arginino)succinate. ATP + L-Citrulline + L-Aspartate <=> AMP + Diphosphate + N-(L-Arginino)succinate (R01954, EC 6.3.4.5). Catalysed by argininosuccinate synthase: EUTSA_v10025000mg.
(5) N-(L-Arginino)succinate <=> L-Arginine. N-(L-Arginino)succinate <=> Fumarate + L-Arginine (R01086, EC 4.3.2.1). Catalysed by argininosuccinate lyase: EUTSA_v10013269mg.
(6) L-Arginine <=> CO2 + Ammonia. Reaction R13308. No gene is listed for this step.

## Pantothenate biosynthesis, valine/L-aspartate => pantothenate (module M00119, partly present)
(1) L-Valine <=> 3-Methyl-2-oxobutanoic acid. Reaction R01214 (EUTSA_v10007897mg, EUTSA_v10007903mg, EUTSA_v10010409mg, EUTSA_v10011586mg, EUTSA_v10011608mg), as in step 5 of module M00019.
(2) 3-Methyl-2-oxobutanoic acid <=> 2-Dehydropantoate. 5,10-Methylenetetrahydrofolate + 3-Methyl-2-oxobutanoic acid + H2O <=> Tetrahydrofolate + 2-Dehydropantoate (R01226, EC 2.1.2.11). Catalysed by 3-methyl-2-oxobutanoate hydroxymethyltransferase: EUTSA_v10001521mg.
(3) 2-Dehydropantoate <=> (R)-Pantoate. Reaction R02472. No gene is listed for this step.
(4) New starting compound: L-Aspartate <=> beta-Alanine. L-Aspartate <=> beta-Alanine + CO2 (R00489, EC 4.1.1.15). Catalysed by glutamate decarboxylase: EUTSA_v10002298mg, EUTSA_v10004080mg, EUTSA_v10013317mg, EUTSA_v10013336mg, EUTSA_v10019820mg, EUTSA_v10020596mg.
(5) (R)-Pantoate + beta-Alanine <=> Pantothenate. ATP + (R)-Pantoate + beta-Alanine <=> AMP + Diphosphate + Pantothenate (R02473, EC 6.3.2.1). Catalysed by pantoate--beta-alanine ligase: EUTSA_v10004618mg.

## Trehalose biosynthesis, D-glucose-1P => trehalose (module M00565, partly present)
(1) D-Glucose 1-phosphate <=> ADP-glucose. ATP + D-Glucose 1-phosphate <=> Diphosphate + ADP-glucose (R00948, EC 2.7.7.27). Catalysed by glucose-1-phosphate adenylyltransferase: EUTSA_v10000141mg, EUTSA_v10002570mg, EUTSA_v10003993mg, EUTSA_v10007379mg, EUTSA_v10009542mg, EUTSA_v10013265mg, EUTSA_v10024927mg.
(2) ADP-glucose <=> Amylose. ADP-glucose + Amylose <=> ADP + Amylose (R02421, EC 2.4.1.21, 2.4.1.242). Catalysed by starch synthase: EUTSA_v10003782mg, EUTSA_v10006631mg, EUTSA_v10020091mg, EUTSA_v10024297mg; granule-bound starch synthase: EUTSA_v10007089mg.
(3) Amylose <=> Starch (R02110, EC 2.4.1.18). Catalysed by 1,4-alpha-glucan branching enzyme: EUTSA_v10012679mg, EUTSA_v10016249mg, EUTSA_v10020019mg.
(4) Starch <=> Maltodextrin. Starch + n H2O <=> (n+1) Maltodextrin (R11261, EC 3.2.1.68). Catalysed by isoamylase: EUTSA_v10006762mg, EUTSA_v10016275mg, EUTSA_v10028452mg.
(5) Maltodextrin <=> 1-alpha-D-[(1->4)-alpha-D-Glucosyl](n-1)-alpha-D-glucopyranoside. Reaction R01824. No gene is listed for this step.
(6) 1-alpha-D-[(1->4)-alpha-D-Glucosyl](n-1)-alpha-D-glucopyranoside <=> alpha,alpha-Trehalose. Reaction R11256. No gene is listed for this step.

## Mugineic acid biosynthesis, methionine => 3-epihydroxymugineic acid (module M00953, partly present)
(1) L-Methionine <=> S-Adenosyl-L-methionine. Reaction R00177 (EUTSA_v10001487mg, EUTSA_v10007845mg, EUTSA_v10016774mg, EUTSA_v10020887mg, EUTSA_v10027815mg, EUTSA_v10028715mg), as in step 1 of module M00368.
(2) S-Adenosyl-L-methionine <=> Nicotianamine. 3 S-Adenosyl-L-methionine <=> 3 5'-Methylthioadenosine + Nicotianamine (R00075, EC 2.5.1.43). Catalysed by nicotianamine synthase: EUTSA_v10008206mg, EUTSA_v10013812mg, EUTSA_v10014123mg, EUTSA_v10024166mg, EUTSA_v10026750mg.
(3) Nicotianamine <=> 3''-Deamino-3''-oxonicotianamine. Reaction R07277. No gene is listed for this step.
(4) 3''-Deamino-3''-oxonicotianamine <=> 2'-Deoxymugineic acid. 2'-Deoxymugineic acid + NAD+ <=> 3''-Deamino-3''-oxonicotianamine + NADH + H+ (R07141, EC 1.1.1.285). Catalysed by 3''-deamino-3''-oxonicotianamine reductase: EUTSA_v10023592mg, EUTSA_v10023826mg. Alternatively: 2'-Deoxymugineic acid + NADP+ <=> 3''-Deamino-3''-oxonicotianamine + NADPH + H+ (R07142, EC 1.1.1.285). Catalysed by 3''-deamino-3''-oxonicotianamine reductase: EUTSA_v10023592mg, EUTSA_v10023826mg.
(5) 2'-Deoxymugineic acid <=> Mugineic acid. Reaction R07185. No gene is listed for this step.
(6) Mugineic acid <=> 3-Epihydroxymugineic acid. Reaction R07186. No gene is listed for this step.
(7) From the product of step 4: 2'-Deoxymugineic acid <=> 3-Epihydroxy-2'-deoxymugineic acid. Reaction R07187. No gene is listed for this step.
(8) 3-Epihydroxy-2'-deoxymugineic acid <=> 3-Epihydroxymugineic acid. Reaction R12826. No gene is listed for this step.

## Phenylalanine biosynthesis, chorismate => phenylpyruvate => phenylalanine (module M00024, partly present)
(1) Chorismate <=> Prephenate. Reaction R01715 (EUTSA_v10004549mg, EUTSA_v10014419mg, EUTSA_v10018909mg), as in step 1 of module M00040.
(2) Prephenate <=> Phenylpyruvate. Prephenate <=> Phenylpyruvate + H2O + CO2 (R01373, EC 4.2.1.51, 4.2.1.91). Catalysed by arogenate/prephenate dehydratase: EUTSA_v10003028mg, EUTSA_v10007886mg, EUTSA_v10016085mg, EUTSA_v10016681mg, EUTSA_v10020951mg.
(3) Phenylpyruvate <=> L-Phenylalanine. L-Phenylalanine + 2-Oxoglutarate <=> Phenylpyruvate + L-Glutamate (R00694, EC 2.6.1.1, 2.6.1.5, 2.6.1.9). Catalysed by aspartate aminotransferase, chloroplastic: EUTSA_v10025142mg; tyrosine aminotransferase: EUTSA_v10000170mg, EUTSA_v10000482mg, EUTSA_v10000548mg, EUTSA_v10000557mg, EUTSA_v10002017mg, EUTSA_v10004290mg, EUTSA_v10013642mg, EUTSA_v10025166mg, EUTSA_v10025195mg, EUTSA_v10025293mg, EUTSA_v10026801mg; histidinol-phosphate aminotransferase: EUTSA_v10007345mg; aspartate aminotransferase, cytoplasmic: EUTSA_v10013515mg, EUTSA_v10013703mg, EUTSA_v10015824mg, EUTSA_v10023500mg; aspartate aminotransferase, mitochondrial: EUTSA_v10016690mg, EUTSA_v10016781mg, EUTSA_v10016910mg, EUTSA_v100176310m, EUTSA_v10017723mg, EUTSA_v10017805mg; bifunctional aspartate aminotransferase and glutamate/aspartate-prephenate aminotransferase: EUTSA_v10000093mg.

## Melatonin biosynthesis, plants, tryptophan => serotonin => melatonin (module M00936, partly present)
(1) L-Tryptophan <=> Tryptamine. L-Tryptophan <=> Tryptamine + CO2 (R00685, EC 4.1.1.105, 4.1.1.28). Catalysed by aromatic-L-amino-acid/L-tryptophan decarboxylase: EUTSA_v10001969mg, EUTSA_v10011066mg.
(2) Tryptamine <=> Serotonin. Reaction R12659. No gene is listed for this step.
(3) Serotonin <=> N-Acetylserotonin. Acetyl-CoA + Serotonin <=> CoA + N-Acetylserotonin (R02911, EC 2.3.1.87). Catalysed by aralkylamine N-acetyltransferase: EUTSA_v10008400mg, EUTSA_v10008844mg.
(4) N-Acetylserotonin <=> Melatonin. S-Adenosyl-L-methionine + N-Acetylserotonin <=> S-Adenosyl-L-homocysteine + Melatonin (R03130, EC 2.1.1.4). Catalysed by caffeic acid 3-O-methyltransferase / acetylserotonin O-methyltransferase / flavone 3'-O-methyltransferase: EUTSA_v10013896mg, EUTSA_v10013897mg, EUTSA_v10013908mg, EUTSA_v10025520mg, EUTSA_v10025522mg, EUTSA_v10027501mg; acetylserotonin O-methyltransferase, plant: EUTSA_v10025519mg.

## Flavanone biosynthesis, p-coumaroyl-CoA => liquiritigenin (module M00940, partly present)
(1) p-Coumaroyl-CoA <=> Isoliquiritigenin. p-Coumaroyl-CoA + 3 Malonyl-CoA + NADPH + H+ <=> Isoliquiritigenin + 4 CoA + 3 CO2 + NADP+ + H2O (R06568, EC 2.3.1.170). Catalysed by chalcone synthase: EUTSA_v10013745mg.
(2) Isoliquiritigenin <=> Liquiritigenin (R06556, EC 5.5.1.6). Catalysed by chalcone isomerase: EUTSA_v10004922mg, EUTSA_v10010658mg, EUTSA_v10014675mg.

## Further reactions
  trans,trans-Farnesyl diphosphate <=> Presqualene diphosphate. 2 trans,trans-Farnesyl diphosphate <=> Diphosphate + Presqualene diphosphate (R00702, EC 2.5.1.21). Catalysed by farnesyl-diphosphate farnesyltransferase: EUTSA_v10025338mg, EUTSA_v10025392mg.
  Presqualene diphosphate <=> Squalene. Presqualene diphosphate + NADPH + H+ <=> Diphosphate + Squalene + NADP+ (R02872, EC 2.5.1.21). Catalysed by farnesyl-diphosphate farnesyltransferase: EUTSA_v10025338mg, EUTSA_v10025392mg.
  Squalene <=> (S)-2,3-Epoxysqualene. Squalene + Oxygen + [Reduced NADPH---hemoprotein reductase] <=> (S)-2,3-Epoxysqualene + [Oxidized NADPH---hemoprotein reductase] + H2O (R02874, EC 1.14.14.17). Catalysed by squalene monooxygenase: EUTSA_v10000099mg, EUTSA_v10004005mg, EUTSA_v10005661mg, EUTSA_v10023406mg.
  (S)-2,3-Epoxysqualene <=> Lanosterol (R03199, EC 5.4.99.7). Catalysed by lanosterol synthase: EUTSA_v10001913mg.
  Lanosterol <=> 4,4-Dimethyl-5alpha-cholesta-8,14,24-trien-3beta-ol. Lanosterol + 3 [Reduced NADPH---hemoprotein reductase] + 3 Oxygen <=> 4,4-Dimethyl-5alpha-cholesta-8,14,24-trien-3beta-ol + Formate + 3 [Oxidized NADPH---hemoprotein reductase] + 4 H2O (R05640, EC 1.14.14.154). Catalysed by sterol 14alpha-demethylase: EUTSA_v10007480mg.
  4,4-Dimethyl-5alpha-cholesta-8,14,24-trien-3beta-ol <=> 14-Demethyllanosterol. 14-Demethyllanosterol + NADP+ <=> 4,4-Dimethyl-5alpha-cholesta-8,14,24-trien-3beta-ol + NADPH + H+ (R05639, EC 1.3.1.70). Catalysed by Delta14-sterol reductase: EUTSA_v10010464mg.
  Zymosterol <=> Fecosterol. S-Adenosyl-L-methionine + Zymosterol <=> S-Adenosyl-L-homocysteine + Fecosterol (R04427, EC 2.1.1.41). Catalysed by sterol 24-C-methyltransferase: EUTSA_v10014014mg.
  Vindoline + Catharanthine <=> 3',4'-Anhydrovinblastine (R05858). Catalysed by peroxidase PRX1: EUTSA_v10018753mg.
  Isopentenyl phosphate <=> Isopentenyl diphosphate. ATP + Isopentenyl phosphate <=> ADP + Isopentenyl diphosphate (R10093, EC 2.7.4.26). Catalysed by isopentenyl phosphate kinase: EUTSA_v10008165mg.
  (S)-2,3-Epoxysqualene <=> beta-Amyrin (R06469, EC 5.4.99.39). Catalysed by lupeol synthase 2: EUTSA_v10018166mg, EUTSA_v10022563mg.
  beta-Amyrin <=> Oleanolic acid. beta-Amyrin + 3 Oxygen + 3 [Reduced NADPH---hemoprotein reductase] <=> Oleanolic acid + 3 [Oxidized NADPH---hemoprotein reductase] + 4 H2O (R10924, EC 1.14.14.126). Catalysed by beta-amyrin 28-monooxygenase: EUTSA_v10027740mg.
  (+)-Pinoresinol <=> Lariciresinol. Lariciresinol + NADP+ <=> (+)-Pinoresinol + NADPH + H+ (R10225, EC 1.23.1.1). Catalysed by pinoresinol/lariciresinol reductase: EUTSA_v10008239mg, EUTSA_v10009995mg, EUTSA_v10026944mg.
  Lariciresinol <=> Secoisolariciresinol. Secoisolariciresinol + NADP+ <=> Lariciresinol + NADPH + H+ (R10226, EC 1.23.1.2). Catalysed by pinoresinol/lariciresinol reductase: EUTSA_v10008239mg, EUTSA_v10009995mg, EUTSA_v10026944mg.
  4-Hydroxybenzoate + all-trans-Polyprenyl diphosphate <=> 4-Hydroxy-3-polyprenylbenzoate. all-trans-Polyprenyl diphosphate + 4-Hydroxybenzoate <=> 4-Hydroxy-3-polyprenylbenzoate + Diphosphate (R05000, EC 2.5.1.39). Catalysed by 4-hydroxybenzoate polyprenyltransferase: EUTSA_v10025345mg.
  2-Methoxy-6-all-trans-polyprenyl-1,4-benzoquinol <=> 5-Methoxy-2-methyl-3-(all-trans-polyprenyl)benzene-1,4-diol. S-Adenosyl-L-methionine + 2-Methoxy-6-all-trans-polyprenyl-1,4-benzoquinol <=> S-Adenosyl-L-homocysteine + 5-Methoxy-2-methyl-3-(all-trans-polyprenyl)benzene-1,4-diol (R09737, EC 2.1.1.201). Catalysed by 2-methoxy-6-polyprenyl-1,4-benzoquinol methylase: EUTSA_v10014276mg.
  3,4-Dihydroxy-L-phenylalanine <=> 4,5-seco-Dopa. 3,4-Dihydroxy-L-phenylalanine + Oxygen <=> 4,5-seco-Dopa (R08836, EC 1.13.11.-). Catalysed by 4,5-DOPA dioxygenase extradiol: EUTSA_v10025974mg.
  Indoleglycerol phosphate <=> Indole. Indoleglycerol phosphate <=> Indole + D-Glyceraldehyde 3-phosphate (R02340, EC 4.2.1.20). Catalysed by tryptophan synthase alpha chain: EUTSA_v10010558mg, EUTSA_v10028877mg; tryptophan synthase beta chain: EUTSA_v10009923mg, EUTSA_v10013439mg, EUTSA_v10025097mg; tryptophan synthase beta chain: EUTSA_v10027732mg.
  Tryptamine + Secologanin <=> 3-alpha(S)-Strictosidine. 3-alpha(S)-Strictosidine + H2O <=> Tryptamine + Secologanin (R03738, EC 3.5.99.13). Catalysed by strictosidine synthase: EUTSA_v10018851mg, EUTSA_v10018854mg, EUTSA_v10019730mg.
  Canthaxanthin <=> Phoenicoxanthin. Canthaxanthin + 2 Reduced ferredoxin + H+ + Oxygen <=> Phoenicoxanthin + 2 Oxidized ferredoxin + H2O (R07568, EC 1.14.15.24). Catalysed by beta-carotene 3-hydroxylase: EUTSA_v10014816mg, EUTSA_v10025794mg.
  Phoenicoxanthin <=> Astaxanthin. Phoenicoxanthin + 2 Reduced ferredoxin + H+ + Oxygen <=> Astaxanthin + 2 Oxidized ferredoxin + H2O (R07572, EC 1.14.15.24). Catalysed by beta-carotene 3-hydroxylase: EUTSA_v10014816mg, EUTSA_v10025794mg.
  L-Arogenate <=> L-Phenylalanine. L-Arogenate <=> L-Phenylalanine + H2O + CO2 (R00691, EC 4.2.1.51, 4.2.1.91). Catalysed by arogenate/prephenate dehydratase: EUTSA_v10003028mg, EUTSA_v10007886mg, EUTSA_v10016085mg, EUTSA_v10016681mg, EUTSA_v10020951mg.
  L-Glutamate + L-Cysteine => gamma-L-Glutamyl-L-cysteine. ATP + L-Glutamate + L-Cysteine <=> ADP + Orthophosphate + gamma-L-Glutamyl-L-cysteine (R00894, EC 6.3.2.2). Catalysed by glutamate---cysteine ligase: EUTSA_v10024916mg.
  (S)-2,3-Epoxysqualene <=> Lupeol (R06466, EC 5.4.99.41). Catalysed by lupeol synthase 2: EUTSA_v10018166mg, EUTSA_v10022563mg.
  beta-Sitosterol <=> Stigmasterol. beta-Sitosterol + NADPH + H+ + Oxygen <=> Stigmasterol + NADP+ + 2 H2O (R07489, EC 1.14.19.41). Catalysed by sterol 22-desaturase: EUTSA_v10016547mg, EUTSA_v10016552mg.
  24-Methylenecholesterol <=> 24-epi-Campesterol. 24-Methylenecholesterol + NADPH + H+ <=> 24-epi-Campesterol + NADP+ (R11096, EC 1.3.1.-). Catalysed by Delta24-sterol reductase: EUTSA_v10020412mg.
  24-epi-Campesterol <=> Brassicasterol. 24-epi-Campesterol + NADPH + H+ + Oxygen <=> Brassicasterol + NADP+ + 2 H2O (R11097, EC 1.14.19.41). Catalysed by sterol 22-desaturase: EUTSA_v10016547mg, EUTSA_v10016552mg.
  Campest-4-en-3-one <=> 5alpha-Campestan-3-one. Campest-4-en-3-one + NADPH + H+ <=> 5alpha-Campestan-3-one + NADP+ (R07429, EC 1.3.1.22). Catalysed by steroid 5-alpha-reductase: EUTSA_v10017092mg.
  Campestanol <=> 6-Deoxocathasterone. Campestanol + Oxygen + [Reduced NADPH---hemoprotein reductase] <=> 6-Deoxocathasterone + [Oxidized NADPH---hemoprotein reductase] + H2O (R07454, EC 1.14.14.178). Catalysed by steroid 22S-hydroxylase: EUTSA_v10011005mg; steroid 22S-hydroxylase: EUTSA_v10015753mg.
  6-Deoxocathasterone <=> 6-Deoxoteasterone. 6-Deoxocathasterone + Oxygen <=> 6-Deoxoteasterone + H2O (R07448, EC 1.14.-.-). Catalysed by 3-epi-6-deoxocathasterone 23-monooxygenase: EUTSA_v10024901mg; 3-epi-6-deoxocathasterone 23-monooxygenase: EUTSA_v10020591mg.
  6-Deoxoteasterone <=> 3-Dehydro-6-deoxoteasterone. 6-Deoxoteasterone + [Reduced NADPH---hemoprotein reductase] + Oxygen <=> 3-Dehydro-6-deoxoteasterone + [Oxidized NADPH---hemoprotein reductase] + 2 H2O (R12965, EC 1.14.19.79). Catalysed by 3beta,22alpha-dihydroxysteroid 3-dehydrogenase: EUTSA_v10013418mg.
  6-Oxocampestanol <=> Cathasterone. 6-Oxocampestanol + Oxygen + NADPH <=> Cathasterone + NADP+ + H2O (R07430, EC 1.14.13.-). Catalysed by steroid 22S-hydroxylase: EUTSA_v10011005mg.
